One subsystem of 2702.165 (emmamglass/Gardnerella_Pangenome), a genome-scale metabolic model of Gardnerella vaginalis: 7 reactions and 8 genes.
The model file names no subsystems; reactions are grouped by the subsystem or pathway that their identifiers have in BiGG, VMH, KEGG or MetaCyc, so a group may be only a fragment of its pathway.
The model names genes by KEGG entries, such as vei:Veis_0353. These are probably homologs, not this organism's own genes.

- 2-Phenylacetamide + H2O + H+ <-> PACT + NH3 in the cytosol. 2-phenylacetamide amidohydrolase (EC 3.5.1.4), encoded by vei:Veis_0353 or lagg:B0E33_10030.
- ATP + CoA + PACT -> Phenylacetyl-CoA + PPi + AMP + 2 H+ in the cytosol. Phenylacetate-Coa Ligase (EC 6.2.1.30), encoded by dwd:DSCW_47150.
- Phenylpyruvate <-> enol-Phenylpyruvate in the cytosol. Phenylpyruvate keto-enol-isomerase (EC 5.3.2.1), encoded by sye:Syncc9902_1470.
- Hippurate + H2O <-> Glycine + Benzoate in the cytosol. N-Benzoylglycine amidohydrolase (EC 3.5.1.32), encoded by bpsl:WS57_11065.
- L-Glutamate + Phenylpyruvate <-> 2-Oxoglutarate + L-Phenylalanine in the cytosol. Phenylalanine Transaminase (EC 2.6.1.1, 2.6.1.5, 2.6.1.57), encoded by gvg:HMPREF0421_20325 or gvg:HMPREF0421_21299.
- NAD + CoA + Acetaldehyde <-> NADH + Acetyl-CoA + H+ in the cytosol. Acetaldehyde Dehydrogenase (Acetylating) (EC 1.2.1.10), encoded by gvh:HMPREF9231_0240.
- (E)-8-methyl-6-nonenoate -> 3 Malonyl-CoA + Isobutyryl-CoA in the cytosol. R09090, no gene assigned.

Genes: vei:Veis_0353, lagg:B0E33_10030, dwd:DSCW_47150, sye:Syncc9902_1470, bpsl:WS57_11065, gvg:HMPREF0421_20325, gvg:HMPREF0421_21299, gvh:HMPREF9231_0240

Subsystem: Phenylalanine metabolism